Pathway: Biosynthesis of secondary metabolites - Daucus carota (carrot) (part 3 of 5)
KEGG pathway dcr01110
Organism: Daucus carota (carrot) (Eukaryotes > Plants > Eudicots > Parsley family)
Genes are placed on KEGG's reference pathway by orthology. The organism may not use every step.

Mugineic acid biosynthesis, methionine => 3-epihydroxymugineic acid (module M00953, partly present)
Step 4: 3''-Deamino-3''-oxonicotianamine <=> 2'-Deoxymugineic acid. 2'-Deoxymugineic acid + NAD+ <=> 3''-Deamino-3''-oxonicotianamine + NADH + H+ (R07141, EC 1.1.1.285). Catalysed by 3''-deamino-3''-oxonicotianamine reductase: 108193850, 108195721, 108197085, 108197570, 108197571, 108198566, 108198860, 108198917, 108199345, 108199346, 108199484, 108199485, 108199486, 108199487, 108199488, 108199489, 108199491, 108199492, 108199493, 108199655, 108200395, 108200397, 108202072. Alternatively: 2'-Deoxymugineic acid + NADP+ <=> 3''-Deamino-3''-oxonicotianamine + NADPH + H+ (R07142, EC 1.1.1.285). Catalysed by 3''-deamino-3''-oxonicotianamine reductase: 108193850, 108195721, 108197085, 108197570, 108197571, 108198566, 108198860, 108198917, 108199345, 108199346, 108199484, 108199485, 108199486, 108199487, 108199488, 108199489, 108199491, 108199492, 108199493, 108199655, 108200395, 108200397, 108202072.
Step 5: 2'-Deoxymugineic acid <=> Mugineic acid. Reaction R07185. No gene is listed for this step.
Step 6: Mugineic acid <=> 3-Epihydroxymugineic acid. Reaction R07186. No gene is listed for this step.
Step 7: From the product of step 4: 2'-Deoxymugineic acid <=> 3-Epihydroxy-2'-deoxymugineic acid. Reaction R07187. No gene is listed for this step.
Step 8: 3-Epihydroxy-2'-deoxymugineic acid <=> 3-Epihydroxymugineic acid. Reaction R12826. No gene is listed for this step.

Phenylalanine biosynthesis, chorismate => phenylpyruvate => phenylalanine (module M00024, partly present)
Step 1: Chorismate <=> Prephenate. Reaction R01715 (108196652, 108210290, 108224600), as in step 1 of module M00040.
Step 2: Prephenate <=> Phenylpyruvate. Prephenate <=> Phenylpyruvate + H2O + CO2 (R01373, EC 4.2.1.51, 4.2.1.91). Catalysed by arogenate/prephenate dehydratase: 108205816, 108205849, 108206009, 108210565, 108213447, 108223049.
Step 3: Phenylpyruvate <=> L-Phenylalanine. L-Phenylalanine + 2-Oxoglutarate <=> Phenylpyruvate + L-Glutamate (R00694, EC 2.6.1.1, 2.6.1.5, 2.6.1.9). Catalysed by aspartate aminotransferase, chloroplastic: 108205030; tyrosine aminotransferase: 108205473, 108216623, 108224044, 108224339; histidinol-phosphate aminotransferase: 108197048; aspartate aminotransferase, cytoplasmic: 108204943, 108214974; aspartate aminotransferase, mitochondrial: 108225092; bifunctional aspartate aminotransferase and glutamate/aspartate-prephenate aminotransferase: 108204769.

Melatonin biosynthesis, plants, tryptophan => serotonin => melatonin (module M00936, partly present)
Step 1: L-Tryptophan <=> Tryptamine. L-Tryptophan <=> Tryptamine + CO2 (R00685, EC 4.1.1.105, 4.1.1.28). Catalysed by aromatic-L-amino-acid/L-tryptophan decarboxylase: 108208280, 108208398, 108208429, 108210421, 108213431, 108213777, 108224080.
Step 2: Tryptamine <=> Serotonin. Reaction R12659. No gene is listed for this step.
Step 3: Serotonin <=> N-Acetylserotonin. Acetyl-CoA + Serotonin <=> CoA + N-Acetylserotonin (R02911, EC 2.3.1.87). Catalysed by aralkylamine N-acetyltransferase: 108193511, 108201876.
Step 4: N-Acetylserotonin <=> Melatonin. S-Adenosyl-L-methionine + N-Acetylserotonin <=> S-Adenosyl-L-homocysteine + Melatonin (R03130, EC 2.1.1.4). Catalysed by caffeic acid 3-O-methyltransferase / acetylserotonin O-methyltransferase / flavone 3'-O-methyltransferase: 108210405, 108213212, 108213412, 108214102, 108214103, 108214345, 108215346, 108215347, 108215577, 108215829, 108221040, 108223084; acetylserotonin O-methyltransferase, plant: 108227416.

Flavanone biosynthesis, p-coumaroyl-CoA => liquiritigenin (module M00940, partly present)
Step 1: p-Coumaroyl-CoA <=> Isoliquiritigenin. p-Coumaroyl-CoA + 3 Malonyl-CoA + NADPH + H+ <=> Isoliquiritigenin + 4 CoA + 3 CO2 + NADP+ + H2O (R06568, EC 2.3.1.170). Catalysed by chalcone synthase: 108193697, 108196721, 108200622, 108202862, 108215973, 108220478, 108222896, 108222897, 108222898, 108223087.
Step 2: Isoliquiritigenin <=> Liquiritigenin (R06556, EC 5.5.1.6). Catalysed by chalcone isomerase: 108197475, 108220831.

Further reactions
- trans,trans-Farnesyl diphosphate <=> Presqualene diphosphate. 2 trans,trans-Farnesyl diphosphate <=> Diphosphate + Presqualene diphosphate (R00702, EC 2.5.1.21). Catalysed by farnesyl-diphosphate farnesyltransferase: 108192971, 108223403.
- Presqualene diphosphate <=> Squalene. Presqualene diphosphate + NADPH + H+ <=> Diphosphate + Squalene + NADP+ (R02872, EC 2.5.1.21). Catalysed by farnesyl-diphosphate farnesyltransferase: 108192971, 108223403.
- Squalene <=> (S)-2,3-Epoxysqualene. Squalene + Oxygen + [Reduced NADPH---hemoprotein reductase] <=> (S)-2,3-Epoxysqualene + [Oxidized NADPH---hemoprotein reductase] + H2O (R02874, EC 1.14.14.17). Catalysed by squalene monooxygenase: 108196765, 108199283, 108202809, 108214582, 108219323.
- Lanosterol <=> 4,4-Dimethyl-5alpha-cholesta-8,14,24-trien-3beta-ol. Lanosterol + 3 [Reduced NADPH---hemoprotein reductase] + 3 Oxygen <=> 4,4-Dimethyl-5alpha-cholesta-8,14,24-trien-3beta-ol + Formate + 3 [Oxidized NADPH---hemoprotein reductase] + 4 H2O (R05640, EC 1.14.14.154). Catalysed by sterol 14alpha-demethylase: 108228020.
- 4,4-Dimethyl-5alpha-cholesta-8,14,24-trien-3beta-ol <=> 14-Demethyllanosterol. 14-Demethyllanosterol + NADP+ <=> 4,4-Dimethyl-5alpha-cholesta-8,14,24-trien-3beta-ol + NADPH + H+ (R05639, EC 1.3.1.70). Catalysed by Delta14-sterol reductase: 108218804.
- Zymosterol <=> Fecosterol. S-Adenosyl-L-methionine + Zymosterol <=> S-Adenosyl-L-homocysteine + Fecosterol (R04427, EC 2.1.1.41). Catalysed by sterol 24-C-methyltransferase: 108196395, 108226507.
- Vindoline + Catharanthine <=> 3',4'-Anhydrovinblastine (R05858). Catalysed by peroxidase PRX1: 108211894, 108215746.
- Isopentenyl phosphate <=> Isopentenyl diphosphate. ATP + Isopentenyl phosphate <=> ADP + Isopentenyl diphosphate (R10093, EC 2.7.4.26). Catalysed by isopentenyl phosphate kinase: 108200374.
- (S)-2,3-Epoxysqualene <=> beta-Amyrin (R06469, EC 5.4.99.39). Catalysed by beta-amyrin synthase: 108192236, 108218800, 108223283.
- beta-Amyrin <=> Oleanolic acid. beta-Amyrin + 3 Oxygen + 3 [Reduced NADPH---hemoprotein reductase] <=> Oleanolic acid + 3 [Oxidized NADPH---hemoprotein reductase] + 4 H2O (R10924, EC 1.14.14.126). Catalysed by beta-amyrin 28-monooxygenase: 108192226, 108192257, 108192646, 108194654, 108195645, 108198064, 108202436, 108208468, 108216852, 108217329, 108218261, 108225030.
- (+)-Pinoresinol <=> Lariciresinol. Lariciresinol + NADP+ <=> (+)-Pinoresinol + NADPH + H+ (R10225, EC 1.23.1.1). Catalysed by pinoresinol/lariciresinol reductase: 108192976, 108193011, 108206746.
- Lariciresinol <=> Secoisolariciresinol. Secoisolariciresinol + NADP+ <=> Lariciresinol + NADPH + H+ (R10226, EC 1.23.1.2). Catalysed by pinoresinol/lariciresinol reductase: 108192976, 108193011, 108206746.
- 4-Hydroxybenzoate + all-trans-Polyprenyl diphosphate <=> 4-Hydroxy-3-polyprenylbenzoate. all-trans-Polyprenyl diphosphate + 4-Hydroxybenzoate <=> 4-Hydroxy-3-polyprenylbenzoate + Diphosphate (R05000, EC 2.5.1.39). Catalysed by 4-hydroxybenzoate polyprenyltransferase: 108199565, 108202778.
- 2-Methoxy-6-all-trans-polyprenyl-1,4-benzoquinol <=> 5-Methoxy-2-methyl-3-(all-trans-polyprenyl)benzene-1,4-diol. S-Adenosyl-L-methionine + 2-Methoxy-6-all-trans-polyprenyl-1,4-benzoquinol <=> S-Adenosyl-L-homocysteine + 5-Methoxy-2-methyl-3-(all-trans-polyprenyl)benzene-1,4-diol (R09737, EC 2.1.1.201). Catalysed by 2-methoxy-6-polyprenyl-1,4-benzoquinol methylase: 108205182, 108210477.
- 3,4-Dihydroxy-L-phenylalanine <=> 4,5-seco-Dopa. 3,4-Dihydroxy-L-phenylalanine + Oxygen <=> 4,5-seco-Dopa (R08836, EC 1.13.11.-). Catalysed by 4,5-DOPA dioxygenase extradiol: 108219953.
- Indoleglycerol phosphate <=> Indole. Indoleglycerol phosphate <=> Indole + D-Glyceraldehyde 3-phosphate (R02340, EC 4.2.1.20). Catalysed by tryptophan synthase alpha chain: 108204171; tryptophan synthase beta chain: 108215065, 108225922, 108226585; tryptophan synthase beta chain: 108206078.
- Formononetin <=> 2'-Hydroxyformononetin. Formononetin + [Reduced NADPH---hemoprotein reductase] + Oxygen <=> 2'-Hydroxyformononetin + [Oxidized NADPH---hemoprotein reductase] + H2O (R06560, EC 1.14.14.89, 1.14.14.90). Catalysed by isoflavone/4'-methoxyisoflavone 2'-hydroxylase: 108196113.
- Canthaxanthin <=> Phoenicoxanthin. Canthaxanthin + 2 Reduced ferredoxin + H+ + Oxygen <=> Phoenicoxanthin + 2 Oxidized ferredoxin + H2O (R07568, EC 1.14.15.24). Catalysed by beta-carotene 3-hydroxylase: 108214828, 108217689, 108224246.
- Phoenicoxanthin <=> Astaxanthin. Phoenicoxanthin + 2 Reduced ferredoxin + H+ + Oxygen <=> Astaxanthin + 2 Oxidized ferredoxin + H2O (R07572, EC 1.14.15.24). Catalysed by beta-carotene 3-hydroxylase: 108214828, 108217689, 108224246.
- L-Arogenate <=> L-Phenylalanine. L-Arogenate <=> L-Phenylalanine + H2O + CO2 (R00691, EC 4.2.1.51, 4.2.1.91). Catalysed by arogenate/prephenate dehydratase: 108205816, 108205849, 108206009, 108210565, 108213447, 108223049.
- L-Glutamate + L-Cysteine => gamma-L-Glutamyl-L-cysteine. ATP + L-Glutamate + L-Cysteine <=> ADP + Orthophosphate + gamma-L-Glutamyl-L-cysteine (R00894, EC 6.3.2.2). Catalysed by glutamate---cysteine ligase: 108204353, 108204467.
- beta-Sitosterol <=> Stigmasterol. beta-Sitosterol + NADPH + H+ + Oxygen <=> Stigmasterol + NADP+ + 2 H2O (R07489, EC 1.14.19.41). Catalysed by sterol 22-desaturase: 108199974.
- 24-Methylenecholesterol <=> 24-epi-Campesterol. 24-Methylenecholesterol + NADPH + H+ <=> 24-epi-Campesterol + NADP+ (R11096, EC 1.3.1.-). Catalysed by Delta24-sterol reductase: 108202693, 108204637.
- 24-epi-Campesterol <=> Brassicasterol. 24-epi-Campesterol + NADPH + H+ + Oxygen <=> Brassicasterol + NADP+ + 2 H2O (R11097, EC 1.14.19.41). Catalysed by sterol 22-desaturase: 108199974.
- Campest-4-en-3-one <=> 5alpha-Campestan-3-one. Campest-4-en-3-one + NADPH + H+ <=> 5alpha-Campestan-3-one + NADP+ (R07429, EC 1.3.1.22). Catalysed by steroid 5-alpha-reductase: 108217691.
- Campestanol <=> 6-Deoxocathasterone. Campestanol + Oxygen + [Reduced NADPH---hemoprotein reductase] <=> 6-Deoxocathasterone + [Oxidized NADPH---hemoprotein reductase] + H2O (R07454, EC 1.14.14.178). Catalysed by steroid 22S-hydroxylase: 108220768; steroid 22S-hydroxylase: 108221483, 108224415, 108227649.
- 6-Deoxocathasterone <=> 6-Deoxoteasterone. 6-Deoxocathasterone + Oxygen <=> 6-Deoxoteasterone + H2O (R07448, EC 1.14.-.-). Catalysed by 3-epi-6-deoxocathasterone 23-monooxygenase: 108219828; 3-epi-6-deoxocathasterone 23-monooxygenase: 108220552.
- 6-Deoxoteasterone <=> 3-Dehydro-6-deoxoteasterone. 6-Deoxoteasterone + [Reduced NADPH---hemoprotein reductase] + Oxygen <=> 3-Dehydro-6-deoxoteasterone + [Oxidized NADPH---hemoprotein reductase] + 2 H2O (R12965, EC 1.14.19.79). Catalysed by 3beta,22alpha-dihydroxysteroid 3-dehydrogenase: 108210725.
- 6-Oxocampestanol <=> Cathasterone. 6-Oxocampestanol + Oxygen + NADPH <=> Cathasterone + NADP+ + H2O (R07430, EC 1.14.13.-). Catalysed by steroid 22S-hydroxylase: 108220768.
- Cathasterone <=> Teasterone. Cathasterone + Oxygen + Reduced acceptor <=> Teasterone + H2O + Acceptor (R07431, EC 1.14.-.-). Catalysed by 3-epi-6-deoxocathasterone 23-monooxygenase: 108219828; 3-epi-6-deoxocathasterone 23-monooxygenase: 108220552.
- Typhasterol <=> Castasterone. Typhasterol + NADPH + H+ + Oxygen <=> Castasterone + NADP+ + H2O (R07470, EC 1.14.-.-). Catalysed by typhasterol/6-deoxotyphasterol 2alpha-hydroxylase: 108209078, 108219757, 108221888, 108222142.
- trans,trans-Farnesyl diphosphate <=> ditrans,polycis-Polyprenyl diphosphate. trans,trans-Farnesyl diphosphate + n Isopentenyl diphosphate <=> ditrans,polycis-Polyprenyl diphosphate + n Diphosphate (R05556, EC 2.5.1.87). Catalysed by ditrans,polycis-polyprenyl diphosphate synthase: 108195524, 108202207, 108202914, 108216475, 108219788, 108220345, 108223574, 108227605.
- trans,trans-Farnesyl diphosphate <=> alpha-Farnesene. trans,trans-Farnesyl diphosphate <=> alpha-Farnesene + Diphosphate (R08696, EC 4.2.3.46). Catalysed by alpha-farnesene synthase: 108198720, 108199225.
- trans,trans-Farnesyl diphosphate <=> S-Farnesyl protein. trans,trans-Farnesyl diphosphate + Protein-cysteine <=> S-Farnesyl protein + Diphosphate (R09844, EC 2.5.1.58). Catalysed by protein farnesyltransferase subunit beta: 108219387; protein farnesyltransferase/geranylgeranyltransferase type-1 subunit alpha: 108206860.
- S-Farnesyl protein <=> Protein C-terminal S-farnesyl-L-cysteine. S-Farnesyl protein + H2O <=> Protein C-terminal S-farnesyl-L-cysteine + Peptide (R09845, EC 3.4.24.84). Catalysed by STE24 endopeptidase: 108196804, 108209109; intramembrane prenyl-peptidase: 108211722.
- Protein C-terminal S-farnesyl-L-cysteine <=> Protein C-terminal S-farnesyl-L-cysteine methyl ester. S-Adenosyl-L-methionine + Protein C-terminal S-farnesyl-L-cysteine <=> S-Adenosyl-L-homocysteine + Protein C-terminal S-farnesyl-L-cysteine methyl ester (R04496, EC 2.1.1.100). Catalysed by protein-S-isoprenylcysteine O-methyltransferase: 108194218, 108197790.
- Farnesylcysteine <=> 2-trans,6-trans-Farnesal. Farnesylcysteine + Oxygen + H2O <=> 2-trans,6-trans-Farnesal + L-Cysteine + Hydrogen peroxide (R09562, EC 1.8.3.5, 1.8.3.6). Catalysed by prenylcysteine oxidase / farnesylcysteine lyase: 108226355.
- Protein C-terminal S-farnesyl-L-cysteine <=> Protein C-terminal S-farnesyl-L-cysteine methyl ester. Protein C-terminal S-farnesyl-L-cysteine + Methanol <=> Protein C-terminal S-farnesyl-L-cysteine methyl ester + H2O (R09846, EC 3.1.1.-). Catalysed by prenylcysteine alpha-carboxyl methylesterase: 108210134, 108210803.
- Lanosterol <=> 4,4-Dimethyl-5alpha-cholesta-8,14,24-trien-3beta-ol. Lanosterol + 6 Reduced ferredoxin + 6 H+ + 3 Oxygen <=> 4,4-Dimethyl-5alpha-cholesta-8,14,24-trien-3beta-ol + Formate + 6 Oxidized ferredoxin + 4 H2O (R12323, EC 1.14.15.36). Catalysed by sterol 14alpha-demethylase: 108228020.
- Zymosterol <=> 5alpha-Cholest-8-en-3beta-ol. Zymosterol + NADPH + H+ <=> 5alpha-Cholest-8-en-3beta-ol + NADP+ (R07498, EC 1.3.1.72). Catalysed by Delta24-sterol reductase: 108202693, 108204637.
- Acyl-carrier protein + Malonyl-CoA <=> Malonyl-[acyl-carrier protein]. Malonyl-CoA + Acyl-carrier protein <=> CoA + Malonyl-[acyl-carrier protein] (R01626, EC 2.3.1.39). Catalysed by [acyl-carrier-protein] S-malonyltransferase: 108219891.
- Acetyl-CoA + Oxaloacetate <=> Citrate. ATP + Citrate + CoA <=> ADP + Orthophosphate + Acetyl-CoA + Oxaloacetate (R00352, EC 2.3.3.8). Catalysed by ATP citrate (pro-S)-lyase: 108199733, 108201769, 108202943, 108212018.
- Acetyl-CoA <=> Malonyl-CoA. ATP + Acetyl-CoA + HCO3- <=> ADP + Orthophosphate + Malonyl-CoA (R00742, EC 6.4.1.2). Catalysed by acetyl-CoA carboxylase, biotin carboxylase subunit: 108194026, 108205379; acetyl-CoA carboxylase carboxyl transferase subunit beta: 135150690, accD (88614269); acetyl-CoA carboxylase biotin carboxyl carrier protein: 108193247, 108193373, 108200197; acetyl-CoA carboxylase / biotin carboxylase 1: 108218409.
- Acetaldehyde <=> Acetate. Acetaldehyde + NAD+ + H2O <=> Acetate + NADH + H+ (R00710, EC 1.2.1.3). Catalysed by aldehyde dehydrogenase (NAD+): 108192274, 108192311, 108196935, 108197406, 108199229, 108203450, 108208439, 108210570, 108214111, 108223742; aldehyde dehydrogenase family 7 member A1: 108228021.
- Acetate <=> Acetyl-CoA. ATP + Acetate + CoA <=> AMP + Diphosphate + Acetyl-CoA (R00235, EC 6.2.1.1). Catalysed by acetyl-CoA synthetase: 108204871, 108219283; acetate/butyrate---CoA ligase: 108196447, 108202452.
- Propanoyl-CoA + Acetyl-CoA <=> 2-Methylacetoacetyl-CoA. Propanoyl-CoA + Acetyl-CoA <=> CoA + 2-Methylacetoacetyl-CoA (R00927, EC 2.3.1.16). Catalysed by acetyl-CoA acyltransferase 1: 108199687, 108205300.
- cis-beta-D-Glucosyl-2-hydroxycinnamate <=> cis-2-Hydroxycinnamate. cis-beta-D-Glucosyl-2-hydroxycinnamate + H2O <=> cis-2-Hydroxycinnamate + D-Glucose (R04998, EC 3.2.1.21). Catalysed by beta-glucosidase: 108193748; beta-glucosidase: 108192870, 108193063, 108208103, 108208744, 108210826, 108214221, 108214223, 108218713, 108219413, 108224253, 108224254, 108227773; beta-glucosidase: 108210921, 108218674, 108218864, 108224076, 108224956, 108225106.
- trans-Cinnamate <=> Cinnamoyl-CoA. ATP + trans-Cinnamate + CoA <=> AMP + Diphosphate + Cinnamoyl-CoA (R02255, EC 6.2.1.12). Catalysed by 4-coumarate--CoA ligase: 108193188, 108193321, 108198861, 108204759, 108206420, 108223931, 108223993, 108227923.
- Cinnamoyl-CoA <=> p-Coumaroyl-CoA. Cinnamoyl-CoA + [Reduced NADPH---hemoprotein reductase] + Oxygen <=> p-Coumaroyl-CoA + [Oxidized NADPH---hemoprotein reductase] + H2O (R08815, EC 1.14.14.91). Catalysed by trans-cinnamate 4-monooxygenase: 108197548, 108223289.
- p-Coumaroyl-CoA <=> p-Coumaroyl quinic acid. p-Coumaroyl-CoA + Quinate <=> CoA + p-Coumaroyl quinic acid (R07432, EC 2.3.1.133). Catalysed by shikimate O-hydroxycinnamoyltransferase: 108193353, 108193594, 108194611, 108196494, 108196831, 108198118, 108207861, 108212606, 108213247, 108213352, 108213436, 108215123, 108220879, 108222183, 108223132, 108223171.
- p-Coumaroyl quinic acid <=> Chlorogenate. p-Coumaroyl quinic acid + [Reduced NADPH---hemoprotein reductase] + Oxygen <=> Chlorogenate + [Oxidized NADPH---hemoprotein reductase] + H2O (R04342, EC 1.14.14.96). Catalysed by 5-O-(4-coumaroyl)-D-quinate 3'-monooxygenase: 108209804, 108227431.
- Caffeoyl-CoA <=> Chlorogenate. Caffeoyl-CoA + Quinate <=> CoA + Chlorogenate (R01945, EC 2.3.1.133). Catalysed by shikimate O-hydroxycinnamoyltransferase: 108193353, 108193594, 108194611, 108196494, 108196831, 108198118, 108207861, 108212606, 108213247, 108213352, 108213436, 108215123, 108220879, 108222183, 108223132, 108223171.
- Caffeoyl-CoA <=> Eriodictyol chalcone. Caffeoyl-CoA + 3 Malonyl-CoA <=> Eriodictyol chalcone + 4 CoA + 3 CO2 (R07988, EC 2.3.1.74). Catalysed by chalcone synthase: 108193697, 108196721, 108200622, 108202862, 108215973, 108220478, 108222896, 108222897, 108222898, 108223087.
- Very-long-chain acyl-CoA + Malonyl-CoA <=> Very-long-chain 3-oxoacyl-CoA. Very-long-chain acyl-CoA + Malonyl-CoA <=> Very-long-chain 3-oxoacyl-CoA + CO2 + CoA (R10825, EC 2.3.1.199). Catalysed by 3-ketoacyl-CoA synthase: 108192253, 108193005, 108197258, 108201656, 108201657, 108201658, 108202015, 108202170, 108202963, 108202964, 108203083, 108203184, 108204224, 108204447, 108206302, 108208190, 108208193, 108209213, 108213144, 108213485, 108214616, 108216549, 108216735, 108218693, 108220414, 108221105, 108227094.
- Malonyl-CoA <=> Dodecanoyl-[acyl-carrier protein]. Malonyl-CoA + Acetyl-CoA <=> Dodecanoyl-[acyl-carrier protein] (R11671). Catalysed by 3-oxoacyl-[acyl-carrier protein] reductase: 108197291, 108206006, 108213745, 108220621; enoyl-[acyl-carrier protein] reductase I: 108209856, 108224380; [acyl-carrier-protein] S-malonyltransferase: 108219891.
- 4-Hydroxybenzoate + all-trans-Nonaprenyl diphosphate <=> 3-Nonaprenyl-4-hydroxybenzoate. all-trans-Nonaprenyl diphosphate + 4-Hydroxybenzoate <=> Diphosphate + 3-Nonaprenyl-4-hydroxybenzoate (R07273, EC 2.5.1.39). Catalysed by 4-hydroxybenzoate polyprenyltransferase: 108199565, 108202778.
- (9Z,12Z,15Z)-Octadecatrienoic acid <=> 9(S)-HPOT. (9Z,12Z,15Z)-Octadecatrienoic acid + Oxygen <=> 9(S)-HPOT (R07864, EC 1.13.11.12). Catalysed by lipoxygenase: 108195869, 108196505, 108198193, 108205599, 108206933, 108223175.
- 9(S)-HPOT <=> 9,10-EOT. 9(S)-HPOT <=> 9,10-EOT + H2O (R07865, EC 4.2.1.92). Catalysed by hydroperoxide dehydratase: 108223756.
- 9(S)-HPOT <=> 3,6-Nonadienal + 9-Oxononanoic acid. 9(S)-HPOT <=> 9-Oxononanoic acid + 3,6-Nonadienal (R07868). Catalysed by hydroperoxide lyase: 108219710.
- 13(S)-HPOT <=> 3-Hexenal + 12-Oxo-9(Z)-dodecenoic acid. 13(S)-HPOT <=> 12-Oxo-9(Z)-dodecenoic acid + 3-Hexenal (R07870). Catalysed by hydroperoxide lyase: 108219710.
- 3-Hexenal <=> 3-Hexenol. 3-Hexenal + NADH + H+ <=> 3-Hexenol + NAD+ (R10783, EC 1.1.1.1). Catalysed by alcohol dehydrogenase class-P: 108199816, 108199900, 108214136, 108217675, 108217676.
- Mandelonitrile <=> Hydrogen cyanide. Mandelonitrile <=> Hydrogen cyanide + Benzaldehyde (R01767, EC 4.1.2.10). Catalysed by (R)-mandelonitrile lyase: 108225454, 108227163.
- L-Cysteine + Hydrogen cyanide <=> 3-Cyano-L-alanine. L-Cysteine + Hydrogen cyanide <=> Hydrogen sulfide + 3-Cyano-L-alanine (R03524, EC 4.4.1.9). Catalysed by L-3-cyanoalanine synthase/ cysteine synthase: 108210215.
- 3-Cyano-L-alanine <=> L-Aspartate. 3-Cyano-L-alanine + 2 H2O <=> L-Aspartate + Ammonia (R00486, EC 3.5.5.4). Catalysed by beta-cyano-L-alanine hydratase/nitrilase: 108215255.
- L-Aspartate <=> Oxaloacetate. L-Aspartate + 2-Oxoglutarate <=> Oxaloacetate + L-Glutamate (R00355, EC 2.6.1.1). Catalysed by aspartate aminotransferase, chloroplastic: 108205030; aspartate aminotransferase, cytoplasmic: 108204943, 108214974; aspartate aminotransferase, mitochondrial: 108225092.
- Oxaloacetate <=> Phosphoenolpyruvate. ATP + Oxaloacetate <=> ADP + Phosphoenolpyruvate + CO2 (R00341, EC 4.1.1.49). Catalysed by phosphoenolpyruvate carboxykinase (ATP): 108196227, 108215635.
- Pyruvate <=> Phosphoenolpyruvate. ATP + Pyruvate <=> ADP + Phosphoenolpyruvate (R00200, EC 2.7.1.40). Catalysed by pyruvate kinase: 108196813, 108199299, 108199562, 108202818, 108204167, 108205017, 108205402, 108208954, 108209659, 108214333, 108219027, 108219301, 108223518, 108224987, 108225369, 108226573, 108228157.
- Pyruvate <=> Acetyl-CoA. Pyruvate + CoA + NAD+ <=> Acetyl-CoA + CO2 + NADH + H+ (R00209, EC 1.2.1.104). Catalysed by pyruvate dehydrogenase E1 component subunit alpha: 108199767, 108204998, 108206569, 108222665; pyruvate dehydrogenase E1 component subunit beta: 108196793, 108205109, 108210073; dihydrolipoyl dehydrogenase: 108196399, 108199809, 108202449, 108205046; pyruvate dehydrogenase E2 component (dihydrolipoyllysine-residue acetyltransferase): 108196737, 108196787, 108209811, 108210053, 108219512.
- Caffeate <=> Caffeoyl-CoA. ATP + Caffeate + CoA <=> AMP + Diphosphate + Caffeoyl-CoA (R01943, EC 6.2.1.12). Catalysed by 4-coumarate--CoA ligase: 108193188, 108193321, 108198861, 108204759, 108206420, 108223931, 108223993, 108227923.
- Caffeate <=> Ferulate. S-Adenosyl-L-methionine + Caffeate <=> S-Adenosyl-L-homocysteine + Ferulate (R03366, EC 2.1.1.68). Catalysed by caffeic acid 3-O-methyltransferase / acetylserotonin O-methyltransferase / flavone 3'-O-methyltransferase: 108210405, 108213212, 108213412, 108214102, 108214103, 108214345, 108215346, 108215347, 108215577, 108215829, 108221040, 108223084.
- Ferulate <=> Feruloyl-CoA. ATP + Ferulate + CoA <=> AMP + Diphosphate + Feruloyl-CoA (R02194, EC 6.2.1.12). Catalysed by 4-coumarate--CoA ligase: 108193188, 108193321, 108198861, 108204759, 108206420, 108223931, 108223993, 108227923.
- 5-Hydroxyferuloyl-CoA <=> 5-Hydroxyconiferaldehyde. 5-Hydroxyferuloyl-CoA + NADPH + H+ <=> 5-Hydroxyconiferaldehyde + CoA + NADP+ (R06569, EC 1.2.1.44). Catalysed by cinnamoyl-CoA reductase: 108196096, 108211420, 108211933, 108212209, 108227809, 108228129.
- 5-Hydroxyconiferaldehyde <=> 5-Hydroxyconiferyl alcohol. 5-Hydroxyconiferaldehyde + NADPH + H+ <=> 5-Hydroxyconiferyl alcohol + NADP+ (R06570, EC 1.1.1.195). Catalysed by cinnamyl-alcohol dehydrogenase: 108204950, 108215375, 108215594, 108218635, 108225755; cinnamyl-alcohol dehydrogenase: 108204470, 108206458, 108206543, 108206997, 108208425, 108209693.
- 5-Hydroxyconiferyl alcohol <=> Sinapyl alcohol. 5-Hydroxyconiferyl alcohol + S-Adenosyl-L-methionine <=> Sinapyl alcohol + S-Adenosyl-L-homocysteine (R06577, EC 2.1.1.68). Catalysed by caffeic acid 3-O-methyltransferase / acetylserotonin O-methyltransferase / flavone 3'-O-methyltransferase: 108210405, 108213212, 108213412, 108214102, 108214103, 108214345, 108215346, 108215347, 108215577, 108215829, 108221040, 108223084.
- Sinapyl alcohol <=> Syringyl lignin (R03919, EC 1.11.1.7). Catalysed by peroxidase: 108192430, 108193570, 108193620, 108193638, 108193863, 108193896, 108194028, 108194124, 108194133, 108194230, 108194458, 108194632, 108194882, 108194950, 108195250, 108195593, 108196467, 108197838, 108197896, 108198613, 108198791, 108199073, 108200201, 108200483, 108200959, 108200997, 108200998, 108201586, 108201594, 108201603, 108202200, 108204546, 108204913, 108205274, 108206954, 108207695, 108208381, 108210848, 108211599, 108211894, 108213263, 108213393, 108213631, 108213754, 108214104, 108214542, 108214543, 108214674, 108215542, 108215543, 108215712, 108215746, 108215940, 108216020, 108216255, 108216403, 108216743, 108216875, 108216901, 108217574, 108217770, 108217771, 108219003, 108220060, 108220118, 108220364, 108220388, 108220719, 108220765, 108220972, 108221035, 108221524, 108221599, 108221610, 108221933, 108222048, 108222261, 108222339, 108222769, 108224440, 108224555, 108225244, 108226100, 108226132, 108226140, 108226370, 108226598, 108226760, 108226763, 108226914, 108226942, 108227116, 108227768, 108227825, 108228004; peroxiredoxin 6: 108195583.
- 5-Hydroxyferuloyl-CoA <=> Sinapoyl-CoA. 5-Hydroxyferuloyl-CoA + S-Adenosyl-L-methionine <=> Sinapoyl-CoA + S-Adenosyl-L-homocysteine (R06578, EC 2.1.1.104). Catalysed by caffeoyl-CoA O-methyltransferase: 108200606, 108201484, 108202076, 108207577, 108213052, 108213053, 108213057, 108220774.
- Feruloyl-CoA <=> 6-Hydroxyferuloyl-CoA. Feruloyl-CoA + 2-Oxoglutarate + Oxygen <=> 6-Hydroxyferuloyl-CoA + Succinate + CO2 (R11549, EC 1.14.11.61). Catalysed by feruloyl-CoA 6-hydroxylase: 108198298, 108198303, 108199747, 108226415.
- Scopoletin <=> Scopolin. UDP-glucose + Scopoletin <=> UDP + Scopolin (R03594, EC 2.4.1.128). Catalysed by scopoletin glucosyltransferase: 108197143, 108225740.
- Scopoletin <=> Fraxetin. Scopoletin + 2-Oxoglutarate + Oxygen <=> Fraxetin + Succinate + CO2 (R12222, EC 1.14.11.60). Catalysed by scopoletin 8-hydroxylase: 108216893, 108218127.
- Ferulate <=> 5-Hydroxyferulic acid. Ferulate + NADPH + H+ + Oxygen <=> 5-Hydroxyferulic acid + NADP+ + H2O (R07440, EC 1.14.13.-). Catalysed by ferulate-5-hydroxylase: 108224075, 108225223.
- 5-Hydroxyferulic acid <=> Sinapate. S-Adenosyl-L-methionine + 5-Hydroxyferulic acid <=> S-Adenosyl-L-homocysteine + Sinapate (R02379, EC 2.1.1.68). Catalysed by caffeic acid 3-O-methyltransferase / acetylserotonin O-methyltransferase / flavone 3'-O-methyltransferase: 108210405, 108213212, 108213412, 108214102, 108214103, 108214345, 108215346, 108215347, 108215577, 108215829, 108221040, 108223084.
- Sinapate <=> Sinapoyl-CoA. ATP + Sinapate + CoA <=> AMP + Diphosphate + Sinapoyl-CoA (R02221, EC 6.2.1.12). Catalysed by 4-coumarate--CoA ligase: 108193188, 108193321, 108198861, 108204759, 108206420, 108223931, 108223993, 108227923.
- 5-Hydroxyferulic acid <=> 5-Hydroxyferuloyl-CoA. 5-Hydroxyferulic acid + CoA + ATP <=> 5-Hydroxyferuloyl-CoA + AMP + Diphosphate (R06583, EC 6.2.1.12). Catalysed by 4-coumarate--CoA ligase: 108193188, 108193321, 108198861, 108204759, 108206420, 108223931, 108223993, 108227923.
- L-Tyrosine <=> 3,4-Dihydroxy-L-phenylalanine. Oxygen + 2 L-Tyrosine <=> 2 3,4-Dihydroxy-L-phenylalanine (R00031, EC 1.10.3.1). Catalysed by polyphenol oxidase: 108192978, 108206452, 108206527, 108220626, 108223815.
- 3,4-Dihydroxy-L-phenylalanine <=> Dopamine. 3,4-Dihydroxy-L-phenylalanine <=> Dopamine + CO2 (R02080, EC 4.1.1.28). Catalysed by aromatic-L-amino-acid/L-tryptophan decarboxylase: 108208280, 108208398, 108208429, 108210421, 108213431, 108213777, 108224080.
- Dopamine <=> 3,4-Dihydroxyphenylacetaldehyde. Dopamine + H2O + Oxygen <=> 3,4-Dihydroxyphenylacetaldehyde + Ammonia + Hydrogen peroxide (R04300, EC 1.4.3.21). Catalysed by primary-amine oxidase: 108196758, 108197671, 108199578, 108209440, 108223494, 108227711.
- L-Tyrosine <=> 3-(4-Hydroxyphenyl)pyruvate. L-Tyrosine + 2-Oxoglutarate <=> 3-(4-Hydroxyphenyl)pyruvate + L-Glutamate (R00734, EC 2.6.1.1, 2.6.1.5, 2.6.1.9). Catalysed by aspartate aminotransferase, chloroplastic: 108205030; tyrosine aminotransferase: 108205473, 108216623, 108224044, 108224339; histidinol-phosphate aminotransferase: 108197048; aspartate aminotransferase, cytoplasmic: 108204943, 108214974; aspartate aminotransferase, mitochondrial: 108225092; bifunctional aspartate aminotransferase and glutamate/aspartate-prephenate aminotransferase: 108204769.
- L-Tyrosine <=> Tyramine. L-Tyrosine <=> Tyramine + CO2 (R00736, EC 4.1.1.28). Catalysed by aromatic-L-amino-acid/L-tryptophan decarboxylase: 108208280, 108208398, 108208429, 108210421, 108213431, 108213777, 108224080.
- Caffeic aldehyde <=> Caffeoyl-CoA. Caffeic aldehyde + CoA + NADP+ <=> Caffeoyl-CoA + NADPH + H+ (R01941, EC 1.2.1.44). Catalysed by cinnamoyl-CoA reductase: 108196096, 108211420, 108211933, 108212209, 108227809, 108228129.
- Caffeic aldehyde <=> Caffeyl alcohol. Caffeic aldehyde + NADPH + H+ <=> Caffeyl alcohol + NADP+ (R06571, EC 1.1.1.195). Catalysed by cinnamyl-alcohol dehydrogenase: 108204950, 108215375, 108215594, 108218635, 108225755.
- Caffeyl alcohol <=> Coniferyl alcohol. Caffeyl alcohol + S-Adenosyl-L-methionine <=> Coniferyl alcohol + S-Adenosyl-L-homocysteine (R06575, EC 2.1.1.68). Catalysed by caffeic acid 3-O-methyltransferase / acetylserotonin O-methyltransferase / flavone 3'-O-methyltransferase: 108210405, 108213212, 108213412, 108214102, 108214103, 108214345, 108215346, 108215347, 108215577, 108215829, 108221040, 108223084.
- Coniferyl alcohol <=> Guaiacyl lignin (R02596, EC 1.11.1.7). Catalysed by peroxidase: 108192430, 108193570, 108193620, 108193638, 108193863, 108193896, 108194028, 108194124, 108194133, 108194230, 108194458, 108194632, 108194882, 108194950, 108195250, 108195593, 108196467, 108197838, 108197896, 108198613, 108198791, 108199073, 108200201, 108200483, 108200959, 108200997, 108200998, 108201586, 108201594, 108201603, 108202200, 108204546, 108204913, 108205274, 108206954, 108207695, 108208381, 108210848, 108211599, 108211894, 108213263, 108213393, 108213631, 108213754, 108214104, 108214542, 108214543, 108214674, 108215542, 108215543, 108215712, 108215746, 108215940, 108216020, 108216255, 108216403, 108216743, 108216875, 108216901, 108217574, 108217770, 108217771, 108219003, 108220060, 108220118, 108220364, 108220388, 108220719, 108220765, 108220972, 108221035, 108221524, 108221599, 108221610, 108221933, 108222048, 108222261, 108222339, 108222769, 108224440, 108224555, 108225244, 108226100, 108226132, 108226140, 108226370, 108226598, 108226760, 108226763, 108226914, 108226942, 108227116, 108227768, 108227825, 108228004; peroxiredoxin 6: 108195583.
- Coniferyl alcohol <=> 5-Hydroxyconiferyl alcohol. Coniferyl alcohol + NADPH + H+ + Oxygen <=> 5-Hydroxyconiferyl alcohol + NADP+ + H2O (R06573, EC 1.14.13.-). Catalysed by ferulate-5-hydroxylase: 108224075, 108225223.
- Caffeic aldehyde <=> Coniferyl aldehyde. Caffeic aldehyde + S-Adenosyl-L-methionine <=> Coniferyl aldehyde + S-Adenosyl-L-homocysteine (R06574, EC 2.1.1.68). Catalysed by caffeic acid 3-O-methyltransferase / acetylserotonin O-methyltransferase / flavone 3'-O-methyltransferase: 108210405, 108213212, 108213412, 108214102, 108214103, 108214345, 108215346, 108215347, 108215577, 108215829, 108221040, 108223084.
- Coniferyl aldehyde <=> Ferulate. Coniferyl aldehyde + H2O + NAD+ <=> Ferulate + NADH + H+ (R05700, EC 1.2.1.68). Catalysed by coniferyl-aldehyde dehydrogenase: 108205596, 108215217, 108215465.
- Coniferyl aldehyde <=> Ferulate. Coniferyl aldehyde + H2O + NADP+ <=> Ferulate + NADPH + H+ (R05701, EC 1.2.1.68). Catalysed by coniferyl-aldehyde dehydrogenase: 108205596, 108215217, 108215465.
- 4-Coumaryl alcohol <=> p-Hydroxyphenyl lignin (R04007, EC 1.11.1.7). Catalysed by peroxidase: 108192430, 108193570, 108193620, 108193638, 108193863, 108193896, 108194028, 108194124, 108194133, 108194230, 108194458, 108194632, 108194882, 108194950, 108195250, 108195593, 108196467, 108197838, 108197896, 108198613, 108198791, 108199073, 108200201, 108200483, 108200959, 108200997, 108200998, 108201586, 108201594, 108201603, 108202200, 108204546, 108204913, 108205274, 108206954, 108207695, 108208381, 108210848, 108211599, 108211894, 108213263, 108213393, 108213631, 108213754, 108214104, 108214542, 108214543, 108214674, 108215542, 108215543, 108215712, 108215746, 108215940, 108216020, 108216255, 108216403, 108216743, 108216875, 108216901, 108217574, 108217770, 108217771, 108219003, 108220060, 108220118, 108220364, 108220388, 108220719, 108220765, 108220972, 108221035, 108221524, 108221599, 108221610, 108221933, 108222048, 108222261, 108222339, 108222769, 108224440, 108224555, 108225244, 108226100, 108226132, 108226140, 108226370, 108226598, 108226760, 108226763, 108226914, 108226942, 108227116, 108227768, 108227825, 108228004; peroxiredoxin 6: 108195583.
- 5-O-Caffeoylshikimic acid <=> Caffeate. 5-O-Caffeoylshikimic acid + H2O <=> Caffeate + Shikimate (R10701, EC 3.1.1.-). Catalysed by caffeoylshikimate esterase: 108193407, 108194156, 108196356, 108197349, 108220261, 108223607, 108224003, 108227433.
- Sinapoyl aldehyde <=> Sinapoyl-CoA. Sinapoyl aldehyde + CoA + NADP+ <=> Sinapoyl-CoA + NADPH + H+ (R02220, EC 1.2.1.44). Catalysed by cinnamoyl-CoA reductase: 108196096, 108211420, 108211933, 108212209, 108227809, 108228129.
- Sinapoyl aldehyde <=> Sinapate. Sinapoyl aldehyde + NAD+ + H2O <=> Sinapate + NADH + H+ (R07441, EC 1.2.1.68). Catalysed by coniferyl-aldehyde dehydrogenase: 108205596, 108215217, 108215465.
- Sinapoyl aldehyde <=> Sinapate. Sinapoyl aldehyde + NADP+ + H2O <=> Sinapate + NADPH + H+ (R07442, EC 1.2.1.68). Catalysed by coniferyl-aldehyde dehydrogenase: 108205596, 108215217, 108215465.
- Geranylgeranyl diphosphate <=> Phytyl diphosphate. Geranylgeranyl diphosphate + 3 H+ + 3 NADPH <=> Phytyl diphosphate + 3 NADP+ (R02063, EC 1.3.1.83). Catalysed by geranylgeranyl diphosphate/geranylgeranyl-bacteriochlorophyllide a reductase: 108195887, 108220046.
- Geranylgeranyl diphosphate <=> all-trans-Nonaprenyl diphosphate. Geranylgeranyl diphosphate + 5 Isopentenyl diphosphate <=> all-trans-Nonaprenyl diphosphate + 5 Diphosphate (R09251, EC 2.5.1.85). Catalysed by all-trans-nonaprenyl-diphosphate synthase: 108220839, 108224138.
- (E,E)-Geranyllinalool <=> (E,E)-4,8,12-Trimethyltrideca-1,3,7,11-tetraene. (E,E)-Geranyllinalool + [Reduced NADPH---hemoprotein reductase] + Oxygen <=> (E,E)-4,8,12-Trimethyltrideca-1,3,7,11-tetraene + But-3-en-2-one + [Oxidized NADPH---hemoprotein reductase] + 2 H2O (R10562, EC 1.14.14.58). Catalysed by trimethyltridecatetraene/dimethylnonatriene synthase: 108213090.
- ent-7alpha-Hydroxykaur-16-en-19-oic acid <=> 6beta,7beta-Dihydroxykaurenoic acid. ent-7alpha-Hydroxykaur-16-en-19-oic acid + [Reduced NADPH---hemoprotein reductase] + Oxygen <=> 6beta,7beta-Dihydroxykaurenoic acid + [Oxidized NADPH---hemoprotein reductase] + H2O (R06296, EC 1.14.14.107). Catalysed by ent-kaurenoic acid monooxygenase: 108200404, 108206454.
- all-trans-Neurosporene <=> beta-Zeacarotene (R04801, EC 5.5.1.19). Catalysed by lycopene beta-cyclase: 108193045, 135147065.
- Dimethylallyl diphosphate <=> tRNA containing 6-isopentenyladenosine. Dimethylallyl diphosphate + tRNA adenine <=> Diphosphate + tRNA containing 6-isopentenyladenosine (R01122, EC 2.5.1.75). Catalysed by tRNA dimethylallyltransferase: 108210747, 108216059.
